Starch and sucrose metabolism in Bacteroidales bacterium UBA1458
Subsystem of 1950410.0 (lanl/friendlyNets), a genome-scale metabolic model of Bacteroidales bacterium UBA1458. It holds 10 reactions and 17 genes.
The model file names no subsystems; reactions are grouped by the subsystem or pathway that their identifiers have in BiGG, VMH, KEGG or MetaCyc, so a group may be only a fragment of its pathway.

reaction | equation | compartment | EC | gene rule | PMID
rxn02004_c0: Trehalose-6-phosphate phosphohydrolase | Trehalose 6-phosphate + H2O => Phosphate + TRHL | cytosol | 3.1.3.12 | MDA3824172.1 | -
rxn01966_c0: alpha,alpha-Trehalose:orthophosphate beta-D-glucosyltransferase | TRHL + Phosphate <=> beta-D-Glucose 1-phosphate + D-Glucose | cytosol | 2.4.1.64 | MDA3823898.1 | -
rxn08127_c0: Amylomaltase (maltotetraose) | Maltose + Maltotetraose <=> D-Glucose + Maltopentaose | cytosol | 2.4.1.25, 2.4.1.8, 3.2.1.20 | MDA3824108.1 | -
rxn01132_c0: Maltose:phosphate 1-beta-D-glucosyltransferase | Phosphate + Maltose <=> D-Glucose + beta-D-Glucose 1-phosphate | cytosol | 2.4.1.8 | MDA3824313.1 or MDA3822625.1 or MDA3823230.1 or MDA3823898.1 | -
rxn08128_c0: Amylomaltase (maltopentaose) | Maltose + Maltopentaose <=> Maltohexaose + D-Glucose | cytosol | 2.4.1.25, 2.4.1.8, 3.2.1.20 | MDA3824108.1 | -
rxn08126_c0: Amylomaltase (maltotriose) | Amylotriose + Maltose <=> D-Glucose + Maltotetraose | cytosol | 2.4.1.25, 2.4.1.8, 3.2.1.20 | MDA3824108.1 | -
rxn05746_c0: Maltodextrin glucosidase (maltotriose) | H2O + Amylotriose <=> D-Glucose + Maltose | cytosol | 2.4.1.8, 3.2.1.20 | MDA3822001.1 or MDA3824023.1 or MDA3821205.1 | -
rxn00698_c0: cellobiose:phosphate alpha-D-glucosyltransferase | Phosphate + CELB <=> D-Glucose + Glucose-1-phosphate | cytosol | 2.4.1.20 | MDA3823926.1 | -
rxn00022_c0: maltose glucohydrolase | Maltose + H2O => 2 D-Glucose | cytosol | 3.2.1.20 | MDA3822001.1 or MDA3824023.1 or MDA3821205.1 or MDA3824070.1 | -
rxn00222_c0: cellobiose glucohydrolase | CELB + H2O => 2 D-Glucose | cytosol | 3.2.1.21, 3.2.1.74 | MDA3821091.1 or MDA3822967.1 or MDA3822707.1 or MDA3821273.1 or MDA3823423.1 or MDA3822194.1 | -